output (mishakula-group/BioEMMA_article): factor 430 biosynthesis
Organism: an organism or community that the file does not name
4 reactions and 1 gene.

1. S-Adenosyl-L-methionine:uroporphyrin-III C-methyltransferase (rxn02287_c0), EC 2.1.1.107
   2 S-Adenosyl-L-methionine + UroporphyrinogenIII <-> H+ + 2 S-Adenosyl-homocysteine + Precorrin 2  (cytosol)
   Genes: BJKHBEAE_02738

2. S-adenosyl-L-methionine:uroporphyrinogen-III C-methyltransferase (rxn05005_c0), EC 2.1.1.107
   S-Adenosyl-L-methionine + UroporphyrinogenIII <-> H+ + S-Adenosyl-homocysteine + Precorrin 1  (cytosol)
   Genes: BJKHBEAE_02738

3. S-adenosyl-L-methionine:precorrin-1 C-methyltransferase (rxn05006_c0), EC 2.1.1.107
   S-Adenosyl-L-methionine + Precorrin 1 <-> S-Adenosyl-homocysteine + Precorrin 2  (cytosol)
   Genes: BJKHBEAE_02738

4. S-Adenosyl-L-methionine:uroporphyrin-III C-methyltransferase (rxn02774_c0), EC 1.3.1.76
   NAD + Precorrin 2 -> 2 H+ + NADH + Sirohydrochlorin  (cytosol)
   Genes: BJKHBEAE_02738